Pathway: Degradation of aromatic compounds - Halomonas campaniensis
KEGG pathway hcs01220
Organism: Halomonas campaniensis (Prokaryotes > Bacteria > other Gammaproteobacteria > Halomonas)
Derived from the reference map by orthology, which does not show that the pathway is active here.
Class: Pathway map

Catechol meta-cleavage, catechol => acetyl-CoA / 4-methylcatechol => propanoyl-CoA (module M00569, partly present)
1. Catechol => 2-Hydroxymuconate semialdehyde. Reaction R00816. No gene is listed for this step.
2. 2-Hydroxymuconate semialdehyde => 2-Hydroxymuconate. 2-Hydroxymuconate semialdehyde + NAD+ + H2O <=> 2-Hydroxymuconate + NADH + H+ (R02762, EC 1.2.1.85). Catalysed by aminomuconate-semialdehyde/2-hydroxymuconate-6-semialdehyde dehydrogenase: FF32_08345.
3. 2-Hydroxymuconate <=> gamma-Oxalocrotonate (R03966, EC 5.3.2.6). Catalysed by 4-oxalocrotonate tautomerase: FF32_10190.
4. gamma-Oxalocrotonate => 2-Hydroxy-2,4-pentadienoate. gamma-Oxalocrotonate <=> 2-Hydroxy-2,4-pentadienoate + CO2 (R02602, EC 4.1.1.77). Catalysed by 2-oxo-3-hexenedioate decarboxylase: FF32_08365.
5. 2-Hydroxy-2,4-pentadienoate => 4-Hydroxy-2-oxopentanoate. 2-Hydroxy-2,4-pentadienoate + H2O <=> 4-Hydroxy-2-oxopentanoate (R02601, EC 4.2.1.80). Catalysed by 2-keto-4-pentenoate hydratase: FF32_08350.
6. 4-Hydroxy-2-oxopentanoate => Pyruvate + Acetaldehyde. Acetaldehyde + Pyruvate <=> 4-Hydroxy-2-oxopentanoate (R00750, EC 4.1.3.39). Catalysed by 4-hydroxy 2-oxovalerate aldolase: FF32_08360.
7. Acetaldehyde => Acetyl-CoA. Acetaldehyde + CoA + NAD+ <=> Acetyl-CoA + NADH + H+ (R00228, EC 1.2.1.10). Catalysed by acetaldehyde dehydrogenase: FF32_08355.
8. New starting compound: 4-Methylcatechol => 2-Hydroxy-5-methyl-cis,cis-muconic semialdehyde. Reaction R05295. No gene is listed for this step.
9. 2-Hydroxy-5-methyl-cis,cis-muconic semialdehyde => 2-Hydroxy-5-methyl-cis,cis-muconate. 2-Hydroxy-5-methyl-cis,cis-muconic semialdehyde + NAD+ + H2O <=> 2-Hydroxy-5-methyl-cis,cis-muconate + NADH + H+ (R05353, EC 1.2.1.85). Catalysed by aminomuconate-semialdehyde/2-hydroxymuconate-6-semialdehyde dehydrogenase: FF32_08345.
10. 2-Hydroxy-5-methyl-cis,cis-muconate <=> 2-Oxo-5-methyl-cis-muconate (R05389, EC 5.3.2.6). Catalysed by 4-oxalocrotonate tautomerase: FF32_10190.
11. 2-Oxo-5-methyl-cis-muconate => 2-Hydroxy-cis-hex-2,4-dienoate. 2-Oxo-5-methyl-cis-muconate <=> 2-Hydroxy-cis-hex-2,4-dienoate + CO2 (R05374, EC 4.1.1.77). Catalysed by 2-oxo-3-hexenedioate decarboxylase: FF32_08365.
12. 2-Hydroxy-cis-hex-2,4-dienoate => 4-Hydroxy-2-oxohexanoic acid. Reaction R05864. No gene is listed for this step.
13. 4-Hydroxy-2-oxohexanoic acid => Pyruvate + Propanal. Reaction R05298. No gene is listed for this step.
14. Propanal => Propanoyl-CoA. Reaction R09097. No gene is listed for this step.

Catechol ortho-cleavage, catechol => 3-oxoadipate (module M00568, partly present)
1. Catechol => cis,cis-Muconate. Catechol + Oxygen <=> cis,cis-Muconate (R00817, EC 1.13.11.1). Catalysed by catechol 1,2-dioxygenase: FF32_05680.
2. cis,cis-Muconate <=> (S)-5-Oxo-2,5-dihydrofuran-2-acetate (R06989, EC 5.5.1.1). Catalysed by muconate cycloisomerase: FF32_05690.
3. (S)-5-Oxo-2,5-dihydrofuran-2-acetate <=> 2-Oxo-2,3-dihydrofuran-5-acetate (R06990, EC 5.3.3.4). Catalysed by muconolactone D-isomerase: FF32_05685.
4. 2-Oxo-2,3-dihydrofuran-5-acetate => 3-Oxoadipate. Reaction R02991. No gene is listed for this step.

Further reactions
* trans-3-Hydroxycinnamate => trans-2,3-Dihydroxycinnamate. trans-3-Hydroxycinnamate + Oxygen + NADH + H+ <=> trans-2,3-Dihydroxycinnamate + H2O + NAD+ (R06787, EC 1.14.13.127). Catalysed by 3-(3-hydroxy-phenyl)propionate hydroxylase: FF32_04635.
* 5-Carboxymethyl-2-hydroxymuconate <=> 5-Carboxy-2-oxohept-3-enedioate (R04379, EC 5.3.3.10). Catalysed by 5-carboxymethyl-2-hydroxymuconate isomerase: FF32_13890.
* 4-Methylcatechol => 3-Methyl-cis,cis-hexadienedioate. 4-Methylcatechol + Oxygen <=> 3-Methyl-cis,cis-hexadienedioate (R05299, EC 1.13.11.1). Catalysed by catechol 1,2-dioxygenase: FF32_05680.
* 3-Methyl-cis,cis-hexadienedioate <=> 3-Methylmuconolactone (R09229, EC 5.5.1.1). Catalysed by muconate cycloisomerase: FF32_05690.
* 2-Carboxy-2,5-dihydro-5-oxofuran-2-acetate => 2-Oxo-2,3-dihydrofuran-5-acetate. 2-Carboxy-2,5-dihydro-5-oxofuran-2-acetate <=> 2-Oxo-2,3-dihydrofuran-5-acetate + CO2 (R03470, EC 4.1.1.44). Catalysed by 4-carboxymuconolactone decarboxylase: FF32_10320.
* Phenol => 4-Hydroxybenzoate. 4-Hydroxybenzoate <=> Phenol + CO2 (R01238, EC 4.1.1.61). Catalysed by flavin prenyltransferase: FF32_13600.
* 2-Chloromaleylacetate => 2-Maleylacetate. 2-Chloromaleylacetate + NADH <=> 2-Maleylacetate + NAD+ + Cl- (R05355, EC 1.3.1.32). Catalysed by maleylacetate reductase: FF32_04250.
* 3-(3-Hydroxyphenyl)propanoic acid => 3-(2,3-Dihydroxyphenyl)propanoate. 3-(3-Hydroxyphenyl)propanoic acid + Oxygen + NADH + H+ <=> 3-(2,3-Dihydroxyphenyl)propanoate + H2O + NAD+ (R06786, EC 1.14.13.127). Catalysed by 3-(3-hydroxy-phenyl)propionate hydroxylase: FF32_04635.
* 1-Hydroxymethylnaphthalene => 1-Naphthaldehyde. 1-Hydroxymethylnaphthalene + NAD+ <=> 1-Naphthaldehyde + NADH + H+ (R06917, EC 1.1.1.1). Catalysed by S-(hydroxymethyl)glutathione dehydrogenase / alcohol dehydrogenase: FF32_01470; alcohol dehydrogenase, propanol-preferring: FF32_01925.
* (2-Naphthyl)methanol => 2-Naphthaldehyde. (2-Naphthyl)methanol + NAD+ <=> 2-Naphthaldehyde + NADH + H+ (R06927, EC 1.1.1.1). Catalysed by S-(hydroxymethyl)glutathione dehydrogenase / alcohol dehydrogenase: FF32_01470; alcohol dehydrogenase, propanol-preferring: FF32_01925.
* 2-Bromomaleylacetate => 2-Maleylacetate. 2-Bromomaleylacetate + NADH + H+ <=> 2-Maleylacetate + NAD+ + Bromide (R07781, EC 1.3.1.32). Catalysed by maleylacetate reductase: FF32_04250.
